ZS_bin_24_pep (JianfengLiu1/Biohydrogen_GEMs_iMeta): Butanoate metabolism
Organism: an organism or community that the file does not name
16 reactions and 7 genes.
The model file names no subsystems; reactions are grouped by the subsystem or pathway that their identifiers have in BiGG, VMH, KEGG or MetaCyc, so a group may be only a fragment of its pathway.

- Acetaldehyde + Acetyl-CoA + H+ + Nicotinamide adenine dinucleotide - reduced <=> S-acetoin + Coenzyme A + Nicotinamide adenine dinucleotide in the cytosol. AAAN, no gene assigned.
- Diacetyl + Nicotinamide adenine dinucleotide - reduced + H+ => R Acetoin + Nicotinamide adenine dinucleotide in the cytosol. ACTD_1, encoded by ZS_bin_24_GM000254.
- ATP + Butyrate (n-C4:0) <=> ADP + Butanoyl phosphate in the cytosol. Butyrate kinase (EC 2.7.2.7), encoded by ZS_bin_24_GM000581.
- Butanoyl-CoA + Phosphate <=> Butanoyl phosphate + Coenzyme A in the cytosol. Phosphate butyryltransferase (EC 2.3.1.19), encoded by ZS_bin_24_GM000578.
- Acetoacetyl-CoA + H+ + Nicotinamide adenine dinucleotide phosphate - reduced <=> (S)-3-Hydroxybutanoyl-CoA + Nicotinamide adenine dinucleotide phosphate in the cytosol. 3-Hydroxybutanoyl-CoA:NADP+ oxidoreductase (EC 1.1.1.157, 1.1.1.35), encoded by ZS_bin_24_GM000648.
- CO2 + H2O <=> H+ + Bicarbonate in the cytosol. HCO3 equilibration reaction (EC 4.2.1.1), spontaneous (no gene).
- Diacetyl + Nicotinamide adenine dinucleotide - reduced + H+ => S-acetoin + Nicotinamide adenine dinucleotide in the cytosol. SAOR, encoded by ZS_bin_24_GM000254.
- 2 H+ + Nicotinamide adenine dinucleotide - reduced + Succinic semialdehyde <=> 4-hydroxybutyrate + Nicotinamide adenine dinucleotide in the cytosol. SSAH, no gene assigned.
- Acetyl-CoA + 4-hydroxybutyrate => 4-Hydroxybutanoyl-CoA + Acetate + H+ in the cytosol. A4HBCT, no gene assigned.
- 4-Hydroxybutanoyl-CoA => H2O + Vinylacetyl-CoA in the cytosol. 4-hydroxybutanoyl-CoA dehydratase, encoded by ZS_bin_24_GM000951.
- 4 H+ + Vinylacetyl-CoA <=> Crotonyl-CoA in the cytosol. VACOAI_2, encoded by ZS_bin_24_GM000951.
- Crotonoyl-CoA + H+ + Nicotinamide adenine dinucleotide phosphate - reduced => Butanoyl-CoA + Nicotinamide adenine dinucleotide phosphate in the cytosol. T2ECR, encoded by ZS_bin_24_GM000738.
- Butanoyl-CoA + H+ + Nicotinamide adenine dinucleotide phosphate - reduced => Butanal + Coenzyme A + Nicotinamide adenine dinucleotide phosphate in the cytosol. BNOCA, encoded by ZS_bin_24_GM000594.
- Butanal + H+ + Nicotinamide adenine dinucleotide - reduced <=> 1-Butanol + Nicotinamide adenine dinucleotide in the cytosol. Butanol synthase (EC 1.1.1.-), encoded by ZS_bin_24_GM000594.
- Butanal + H+ + Nicotinamide adenine dinucleotide phosphate - reduced => 1-Butanol + Nicotinamide adenine dinucleotide phosphate in the cytosol. Butanol synthase (NADPH) (EC 1.1.1.-, 1.1.1.1, 1.1.1.188, 1.1.1.2, 1.1.1.21), encoded by ZS_bin_24_GM000594.
- Butanoyl-CoA + H+ + Nicotinamide adenine dinucleotide - reduced => Butanal + Coenzyme A + Nicotinamide adenine dinucleotide in the cytosol. Butyryl-coA reductase (NADH) (EC 1.2.1.10, 1.2.1.57, 1.2.1.87), encoded by ZS_bin_24_GM000594.